TCA cycle V (2-oxoglutarate synthase) in an organism or community that the file does not name
Subsystem of output_orthofinder_from_UTI89 (PaulineGHG/aucomana), a genome-scale metabolic model of an organism or community that the file does not name. It holds 8 reactions and 26 genes.

1. fumarate hydratase class II (FUMHYDR-RXN)
   (S)-malate <-> H2O + fumarate  (cytosol)
   Genes: (LF82_0776) or (LF82_0777) or (LF82_0778)

2. fumarate reductase 13 kDa hydrophobic protein (RXN-14971)
   an electron-transfer quinone + succinate <-> an electron-transfer quinol + fumarate  (cytosol)
   Genes: (LF82_0733) or (LF82_2097) or (LF82_0151) or (LF82_2099) or (LF82_0735) or (LF82_2100) or (LF82_2098) or (LF82_0734)

3. malate dehydrogenase (MALATE-DEH-RXN)
   (S)-malate + NAD+ <-> oxaloacetate + NADH + H+  (cytosol)
   Genes: (LF82_1386) or (LF82_2638) or (LF82_3339) or (LF82_1254) or (LF82_1284)

4. putative citrate synthase (CITSYN-RXN)
   acetyl-CoA + H2O + oxaloacetate -> citrate + CoA + H+  (cytosol)
   Genes: (LF82_0875) or (LF82_1740)

5. aconitate hydratase 2 (ACONITATEDEHYDR-RXN)
   citrate <-> cis-aconitate + H2O  (cytosol)
   Genes: (LF82_2626) or (LF82_0019) or (LF82_0018)

6. cis-aconitate hydratase (ACONITATEHYDR-RXN)
   cis-aconitate + H2O <-> D-threo-isocitrate  (cytosol)
   Genes: (LF82_2626) or (LF82_0019) or (LF82_0018)

7. NADP Isocitrate dehydrogenase (ISOCITDEH-RXN)
   D-threo-isocitrate + NADP+ <-> 2-oxoglutarate + CO2 + NADPH  (cytosol)
   Genes: LF82_1086

8. succinyl-CoA synthetase (SUCCCOASYN-RXN)
   succinate + CoA + ATP <-> succinyl-CoA + ADP + phosphate  (cytosol)
   Genes: (LF82_2198) or (LF82_643) or (LF82_2197) or (LF82_644)

Genes: LF82_2626, LF82_0019, LF82_0018, LF82_0875, LF82_1740, LF82_0776, LF82_0777, LF82_0778, LF82_1086, LF82_1386, LF82_2638, LF82_3339, LF82_1254, LF82_1284, LF82_0733, LF82_2097, LF82_0151, LF82_2099, LF82_0735, LF82_2100, LF82_2098, LF82_0734, LF82_2198, LF82_643, LF82_2197, LF82_644